One subsystem of 678932.3 (emmamglass/ProbioticsAndWomensHealth), a genome-scale metabolic model of Auritidibacter ignavus: 13 reactions and 3 genes.
The model file names no subsystems; reactions are grouped by the subsystem or pathway that their identifiers have in BiGG, VMH, KEGG or MetaCyc, so a group may be only a fragment of its pathway.
Identifiers like bri:FDF13_06580 are KEGG genes, often of other species, which seem to stand in for this genome's matching genes.

1. Cortol:NAD+ oxidoreductase, EC 1.1.1.53
   Cortol + NAD <=> Urocortisol + NADH + H+  (cytosol)
   Genes: mter:4434518_00102

2. Cortolone:NAD+ oxidoreductase, EC 1.1.1.53
   Cortolone + NAD <=> Urocortisone + NADH + H+  (cytosol)
   Genes: mter:4434518_00102

3. 3Alpha,20Alpha,21-Trihydroxy-5Beta-Pregnane-11-One:Nad+ Oxidoreductase, EC 1.1.1.53
   3alpha,20alpha,21-Trihydroxy-5beta-pregnane-11-one + NAD <=> 5beta-Pregnane-3alpha,21-diol-11,20-dione + NADH + H+  (cytosol)
   Genes: mter:4434518_00102

4. Pregnanediol:NAD+ oxidoreductase, EC 1.1.1.53
   Diol + NAD <=> 3alpha-Hydroxy-5beta-pregnane-20-one + NADH + H+  (cytosol)
   Genes: mter:4434518_00102

5. 11-Deoxycortisol delta5-delat4-isomerase, EC 1.1.1.145, 5.3.3.1
   Cortodoxone + NADH + H+ <=> 17alpha,21-Dihydroxypregnenolone + NAD  (cytosol)
   Genes: bri:FDF13_06580

6. 3Beta-Hydroxyandrost-5-En-17-One:Nad+ 3-Oxidoreductase/Delta5-Delta-4 Isomerase, EC 1.1.1.145, 5.3.3.1
   DHA + NAD <=> Androstenedione + NADH + H+  (cytosol)
   Genes: bri:FDF13_06580

7. Testosterone delta5-delat4-isomerase, EC 1.1.1.145, 5.3.3.1
   Testosterone + NADH + H+ <=> Androstenediol + NAD  (cytosol)
   Genes: bri:FDF13_06580

8. 16alpha-Hydroxyandrost-4-ene-3,17-dione delta5-delat4-isomerase, EC 1.1.1.145, 5.3.3.1
   4-Androsten-16alpha-ol-3,17-dione + NADH + H+ <=> 16alpha-Hydroxydehydroepiandrosterone + NAD  (cytosol)
   Genes: bri:FDF13_06580

9. Pregnenolone:NAD+ 3-oxidoreductase, EC 1.1.1.145, 5.3.3.1
   Pregnenolone + NAD <=> Progesterone + NADH + H+  (cytosol)
   Genes: bri:FDF13_06580

10. Cortisol delta5-delat4-isomerase, EC 1.1.1.145, 5.3.3.1
   Cortisol + NADH + H+ <=> 11beta,17alpha,21-Trihydroxypregnenolone + NAD  (cytosol)
   Genes: bri:FDF13_06580

11. 21-Hydroxypregnenolone:NAD+ 3-oxidoreductase, EC 1.1.1.145, 5.3.3.1
   21-Hydroxypregnenolone + NAD <=> DOC + NADH + H+  (cytosol)
   Genes: bri:FDF13_06580

12. 17alpha-Hydroxypregnenolone:NAD+ 3-oxidoreductase, EC 1.1.1.145, 5.3.3.1
   17alpha-Hydroxypregnenolone + NAD <=> 17alpha-Hydroxyprogesterone + NADH + H+  (cytosol)
   Genes: bri:FDF13_06580

13. Estrone 3-sulfate sulfohydrolase, EC 3.1.6.1, 3.1.6.2
   Estrone 3-sulfate + H2O => Estrone + Sulfate + H+  (cytosol)
   Genes: vir:X953_15095

Genes: mter:4434518_00102, bri:FDF13_06580, vir:X953_15095

Subsystem: Steroid hormone biosynthesis